One subsystem of phaeogem Ectocarpus sp3 FEMALE, a genome-scale metabolic model of Ectocarpus: 4 reactions and 42 genes.

reaction | equation | compartment | EC | gene rule | PMID
Palmitate:CoA ligase (AMP-forming) | a long-chain fatty acid + CoA + ATP -> a long-chain fatty acyl-CoA + diphosphate + AMP | cytosol | - | (Ecto_sp3_F_contig10262_319_1) or (Ecto_sp3_F_contig17_4604_1) or (Ecto_sp3_F_contig10789_728_1) or (Ecto_sp3_F_contig10023_121_1) or (Ecto_sp3_F_contig3666_10203_1) or (Ecto_sp3_F_contig3947_10682_1) or (Ecto_sp3_F_contig19014_5510_1) or (Ecto_sp3_F_contig3546_9978_1) or (Ecto_sp3_F_contig3947_10682_1 and Ecto_sp3_F_contig18994_5499_1) or (Ecto_sp3_F_contig18994_5499_1) | -
1-acyl-sn-glycero-3-phosphocholine acyltransferase | an acyl-CoA + a 2-lysophosphatidylcholine <-> a phosphatidylcholine + CoA | cytosol | - | (Ecto_sp3_F_contig6715_14791_1) or (Ecto_sp3_F_contig77_15858_1) or (Ecto_sp3_F_contig23741_7174_1) | -
phosphatidylcholine 1-acylhydrolase | a phosphatidylcholine + H2O -> a 1-lysophosphatidylcholine + a fatty acid + H+ | cytosol | - | (Ecto_sp3_F_contig3872_10563_1) or (Ecto_sp3_F_contig7285_15422_1) or (Ecto_sp3_F_contig4672_11931_1) or (Ecto_sp3_F_contig3780_10394_1) or (Ecto_sp3_F_contig13963_2904_1 and Ecto_sp3_F_contig14_2936_1 and Ecto_sp3_F_contig884_17007_1) or (Ecto_sp3_F_contig13197_2445_1 and Ecto_sp3_F_contig20718_6188_1) or (Ecto_sp3_F_contig778_15926_1) | -
Lecithinase A | a phosphatidylcholine + H2O -> a fatty acid + H+ + a 2-lysophosphatidylcholine | cytosol | - | (Ecto_sp3_F_contig5331_12990_1) or (Ecto_sp3_F_contig16402_4316_1 and Ecto_sp3_F_contig12470_1966_1) or (Ecto_sp3_F_contig3977_10733_1) or (Ecto_sp3_F_contig9777_17841_1) or (Ecto_sp3_F_contig2411_7279_1) or (Ecto_sp3_F_contig520_12798_1) or (Ecto_sp3_F_contig2640_7938_1) or (Ecto_sp3_F_contig9777_17841_1 and Ecto_sp3_F_contig2105_6310_1) or (Ecto_sp3_F_contig673_14810_1) or (Ecto_sp3_F_contig12470_1966_1) or (Ecto_sp3_F_contig8404_16592_1) or (Ecto_sp3_F_contig9805_17860_1) or (Ecto_sp3_F_contig9777_17841_1 and Ecto_sp3_F_contig46160_11838_1 and Ecto_sp3_F_contig2105_6310_1) or (Ecto_sp3_F_contig31_9049_1) or (Ecto_sp3_F_contig15442_3791_1) or (Ecto_sp3_F_contig673_14810_1 and Ecto_sp3_F_contig3977_10733_1) or (Ecto_sp3_F_contig3053_8963_1) or (Ecto_sp3_F_contig16402_4316_1) or (Ecto_sp3_F_contig13197_2445_1 and Ecto_sp3_F_contig20718_6188_1) or (Ecto_sp3_F_contig4694_11971_1) or (Ecto_sp3_F_contig46160_11838_1) or (Ecto_sp3_F_contig5513_13266_1 and Ecto_sp3_F_contig2267_6850_1 and Ecto_sp3_F_contig2267_6851_1) | -

Genes: Ecto_sp3_F_contig6715_14791_1, Ecto_sp3_F_contig77_15858_1, Ecto_sp3_F_contig23741_7174_1, Ecto_sp3_F_contig3872_10563_1, Ecto_sp3_F_contig7285_15422_1, Ecto_sp3_F_contig4672_11931_1, Ecto_sp3_F_contig3780_10394_1, Ecto_sp3_F_contig13963_2904_1, Ecto_sp3_F_contig14_2936_1, Ecto_sp3_F_contig884_17007_1, Ecto_sp3_F_contig13197_2445_1, Ecto_sp3_F_contig20718_6188_1, Ecto_sp3_F_contig778_15926_1, Ecto_sp3_F_contig5331_12990_1, Ecto_sp3_F_contig16402_4316_1, Ecto_sp3_F_contig12470_1966_1, Ecto_sp3_F_contig3977_10733_1, Ecto_sp3_F_contig9777_17841_1, Ecto_sp3_F_contig2411_7279_1, Ecto_sp3_F_contig520_12798_1, Ecto_sp3_F_contig2640_7938_1, Ecto_sp3_F_contig2105_6310_1, Ecto_sp3_F_contig673_14810_1, Ecto_sp3_F_contig8404_16592_1, Ecto_sp3_F_contig9805_17860_1, Ecto_sp3_F_contig46160_11838_1, Ecto_sp3_F_contig31_9049_1, Ecto_sp3_F_contig15442_3791_1, Ecto_sp3_F_contig3053_8963_1, Ecto_sp3_F_contig4694_11971_1, Ecto_sp3_F_contig5513_13266_1, Ecto_sp3_F_contig2267_6850_1, Ecto_sp3_F_contig2267_6851_1, Ecto_sp3_F_contig10262_319_1, Ecto_sp3_F_contig17_4604_1, Ecto_sp3_F_contig10789_728_1, Ecto_sp3_F_contig10023_121_1, Ecto_sp3_F_contig3666_10203_1, Ecto_sp3_F_contig3947_10682_1, Ecto_sp3_F_contig19014_5510_1, Ecto_sp3_F_contig3546_9978_1, Ecto_sp3_F_contig18994_5499_1

Subsystem: phosphatidylcholine acyl editing